One subsystem of Path2Models BMID000000140589, a genome-scale metabolic model of Slackia heliotrinireducens (strain ATCC 29202 / DSM 20476 / NCTC 11029 / RHS 1): 14 reactions and 21 genes.
The model assigns no subsystems; reactions are grouped by the KEGG pathway of their KEGG reaction, so a group may be only a fragment of its pathway. Arrows are two-way because the pipeline did not curate directions.

reaction | equation | compartment | EC | gene rule | PMID
CDP-diacylglycerol:sn-glycerol-3-phosphate 3-phosphatidyltransferase | H(+) + CMP + 3-(3-sn-phosphatidyl)-sn-glycerol 1-phosphate <-> a CDP-diacylglycerol + sn-glycerol 3-phosphate(2-) | intracellular | 2.7.8.5 | Shel_13400 or MetaCyc_GH2I_1074_MONOMER or MetaCyc_GH2I_1343_MONOMER | -
CTP:phosphatidate cytidyltransferase | H(+) + diphosphate(3-) + a CDP-diacylglycerol <-> H(+) + a 1,2-diacylglycerol-3-phosphate + CTP(3-) | intracellular | 2.7.7.41 | Shel_23590 or MetaCyc_GH2I_2360_MONOMER | -
acyl-CoA:1-acyl-sn-glycerol-3-phosphate 2-O-acyltransferase | a 1,2-diacylglycerol-3-phosphate + CoA <-> 1-acyl-sn-glycerol 3-phosphate + acyl-CoA | intracellular | 2.3.1.51 | Shel_09670 or MetaCyc_GH2I_969_MONOMER | -
acyl-CoA:sn-glycerol-3-phosphate 1-O-acyltransferase | CoA + 1-acyl-sn-glycerol 3-phosphate <-> acyl-CoA + sn-glycerol 3-phosphate(2-) | intracellular | 2.3.1.15 | Shel_09710 or Shel_10060 or MetaCyc_GH2I_973_MONOMER | -
sn-Glycerol-3-phosphate:NAD+ 2-oxidoreductase | H(+) + NADH(2-) + glycerone phosphate <-> sn-glycerol 3-phosphate(2-) + NAD(+) | intracellular | 1.1.1.261, 1.1.1.8, 1.1.1.94 | Shel_09720 | -
sn-Glycerol-3-phosphate:NADP+ 2-oxidoreductase | H(+) + NADPH + glycerone phosphate <-> NADP(+) + sn-glycerol 3-phosphate(2-) | intracellular | 1.1.1.261, 1.1.1.94 | Shel_09720 or MetaCyc_GH2I_974_MONOMER | -
sn-Glycerol-3-phosphate:(acceptor) 2-oxidoreductase | H(+) + sn-glycerol 3-phosphate(2-) + FAD <-> H(+) + FADH2 + glycerone phosphate | intracellular | 1.1.5.3, 1.1.99.5 | Shel_06270 | -
Phosphatidylglycerophosphate phosphohydrolase | H2O + 3-(3-sn-phosphatidyl)-sn-glycerol 1-phosphate <-> sn-glycerol 3-phosphate(2-) + phosphate | intracellular | 3.1.3.27 | - | -
CTP:sn-glycerol-3-phosphate cytidylyltransferase | H(+) + diphosphate(3-) + CDP-glycerol(2-) <-> H(+) + CTP(3-) + sn-glycerol 3-phosphate(2-) | intracellular | 2.7.7.39 | MetaCyc_GH2I_1468_MONOMER | -
CTP:choline-phosphate cytidylyltransferase | H(+) + choline phosphate + CTP(3-) <-> H(+) + diphosphate(3-) + CDP-choline(1-) | intracellular | 2.7.7.15 | Shel_14660 or MetaCyc_GH2I_1244_MONOMER or MetaCyc_GH2I_1476_MONOMER | -
CTP:1,2-diacyl-sn-glycerol 3-phosphotransferase | H(+) + a 1,2-diacylglycerol-3-phosphate + CDP <-> 1,2-diacyl-sn-glycerol + CTP(3-) | intracellular | 2.7.1.174 | Shel_10350 | -
ATP:1,2-diacylglycerol 3-phosphotransferase | H(+) + a 1,2-diacylglycerol-3-phosphate + ADP <-> ATP + 1,2-diacyl-sn-glycerol | intracellular | 2.7.1.107 | Shel_10350 or MetaCyc_GH2I_1038_MONOMER | -
1,2-diacyl-sn-glycerol 3-phosphate phosphohydrolase | 1,2-diacyl-sn-glycerol + phosphate <-> a 1,2-diacylglycerol-3-phosphate + H2O | intracellular | 3.1.3.4, 3.1.3.81 | Shel_10350 | -
R02744 | H2O + 2-acylglycerophosphocholine <-> H(+) + L-alpha-glycerophosphocholine + fatty acid anion | intracellular | 3.1.1.5 | MetaCyc_GH2I_1121_MONOMER or MetaCyc_GH2I_2159_MONOMER | -

Genes: Shel_09670, MetaCyc_GH2I_969_MONOMER, Shel_09710, Shel_10060, MetaCyc_GH2I_973_MONOMER, Shel_10350, MetaCyc_GH2I_1038_MONOMER, Shel_14660, MetaCyc_GH2I_1244_MONOMER, MetaCyc_GH2I_1476_MONOMER, Shel_09720, MetaCyc_GH2I_974_MONOMER, Shel_06270, Shel_23590, MetaCyc_GH2I_2360_MONOMER, Shel_13400, MetaCyc_GH2I_1074_MONOMER, MetaCyc_GH2I_1343_MONOMER, MetaCyc_GH2I_1468_MONOMER, MetaCyc_GH2I_1121_MONOMER, MetaCyc_GH2I_2159_MONOMER

Subsystem: Glycerophospholipid metabolism